A KEGG organism pathway
Organism: Chlamydia trachomatis RC-L2(s)/3 (Prokaryotes > Bacteria > Chlamydiota > Chlamydia)
Derived from the reference map by orthology, which does not show that the pathway is active here.

Reactions
  L-Tyrosine => L-Tyrosyl-tRNA(Tyr). ATP + L-Tyrosine + tRNA(Tyr) <=> AMP + Diphosphate + L-Tyrosyl-tRNA(Tyr) (R02918, EC 6.1.1.1). Catalysed by tyrosyl-tRNA synthetase: CTRC3_00330.
  L-Alanine => L-Alanyl-tRNA. ATP + L-Alanine + tRNA(Ala) <=> AMP + Diphosphate + L-Alanyl-tRNA (R03038, EC 6.1.1.7). Catalysed by alanyl-tRNA synthetase: alaS (CTRC3_04005).
  L-Arginine => L-Arginyl-tRNA(Arg). ATP + L-Arginine + tRNA(Arg) <=> AMP + Diphosphate + L-Arginyl-tRNA(Arg) (R03646, EC 6.1.1.19). Catalysed by arginyl-tRNA synthetase: argS (CTRC3_02415).
  L-Asparaginyl-tRNA(Asn) => L-Aspartyl-tRNA(Asn). L-Asparaginyl-tRNA(Asn) + L-Glutamate + Orthophosphate + ADP <=> L-Aspartyl-tRNA(Asn) + L-Glutamine + ATP + H2O (R04212, EC 6.3.5.6). Catalysed by aspartyl-tRNA(Asn)/glutamyl-tRNA(Gln) amidotransferase subunit A: gatA (CTRC3_00020); aspartyl-tRNA(Asn)/glutamyl-tRNA(Gln) amidotransferase subunit B: gatB (CTRC3_00025); aspartyl-tRNA(Asn)/glutamyl-tRNA(Gln) amidotransferase subunit C: gatC (CTRC3_00015).
  L-Cysteine => L-Cysteinyl-tRNA(Cys). ATP + L-Cysteine + tRNA(Cys) <=> AMP + Diphosphate + L-Cysteinyl-tRNA(Cys) (R03650, EC 6.1.1.16). Catalysed by cysteinyl-tRNA synthetase: cysS (CTRC3_04185).
  Glutaminyl-tRNA => L-Glutamyl-tRNA(Gln). Glutaminyl-tRNA + L-Glutamate + Orthophosphate + ADP <=> L-Glutamyl-tRNA(Gln) + L-Glutamine + ATP + H2O (R03905, EC 6.3.5.7). Catalysed by aspartyl-tRNA(Asn)/glutamyl-tRNA(Gln) amidotransferase subunit A: gatA; aspartyl-tRNA(Asn)/glutamyl-tRNA(Gln) amidotransferase subunit B: gatB; aspartyl-tRNA(Asn)/glutamyl-tRNA(Gln) amidotransferase subunit C: gatC.
  Glycine => Glycyl-tRNA(Gly). ATP + Glycine + tRNA(Gly) <=> AMP + Diphosphate + Glycyl-tRNA(Gly) (R03654, EC 6.1.1.14). Catalysed by glycyl-tRNA synthetase: CTRC3_04265.
  L-Histidine => L-Histidyl-tRNA(His). ATP + L-Histidine + tRNA(His) <=> AMP + Diphosphate + L-Histidyl-tRNA(His) (R03655, EC 6.1.1.21). Catalysed by histidyl-tRNA synthetase: hisS (CTRC3_02890).
  L-Isoleucine => L-Isoleucyl-tRNA(Ile). ATP + L-Isoleucine + tRNA(Ile) <=> AMP + Diphosphate + L-Isoleucyl-tRNA(Ile) (R03656, EC 6.1.1.5). Catalysed by isoleucyl-tRNA synthetase: ileS (CTRC3_00105).
  L-Leucine => L-Leucyl-tRNA. ATP + L-Leucine + tRNA(Leu) <=> AMP + Diphosphate + L-Leucyl-tRNA (R03657, EC 6.1.1.4). Catalysed by leucyl-tRNA synthetase: leuS (CTRC3_01095).
  L-Lysine => L-Lysyl-tRNA. ATP + L-Lysine + tRNA(Lys) <=> AMP + Diphosphate + L-Lysyl-tRNA (R03658, EC 6.1.1.6). Catalysed by lysyl-tRNA synthetase, class II: lysS (CTRC3_04180).
  L-Methionine => L-Methionyl-tRNA. ATP + L-Methionine + tRNA(Met) <=> AMP + Diphosphate + L-Methionyl-tRNA (R03659, EC 6.1.1.10). Catalysed by methionyl-tRNA synthetase: CTRC3_00170.
  L-Methionyl-tRNA + 10-Formyltetrahydrofolate <=> Tetrahydrofolate + N-Formylmethionyl-tRNA (R03940, EC 2.1.2.9). Catalysed by methionyl-tRNA formyltransferase: fmt (CTRC3_02825).
  L-Phenylalanine => L-Phenylalanyl-tRNA(Phe). ATP + L-Phenylalanine + tRNA(Phe) <=> AMP + Diphosphate + L-Phenylalanyl-tRNA(Phe) (R03660, EC 6.1.1.20). Catalysed by phenylalanyl-tRNA synthetase alpha chain: pheS (CTRC3_04495); phenylalanyl-tRNA synthetase beta chain: pheT (CTRC3_02525).
  L-Proline => L-Prolyl-tRNA(Pro). ATP + L-Proline + tRNA(Pro) <=> AMP + Diphosphate + L-Prolyl-tRNA(Pro) (R03661, EC 6.1.1.15). Catalysed by prolyl-tRNA synthetase: CTRC3_02075.
  L-Serine => L-Seryl-tRNA(Ser). ATP + L-Serine + tRNA(Ser) <=> AMP + Diphosphate + L-Seryl-tRNA(Ser) (R03662, EC 6.1.1.11). Catalysed by seryl-tRNA synthetase: CTRC3_03895.
  L-Threonine => L-Threonyl-tRNA(Thr). ATP + L-Threonine + tRNA(Thr) <=> AMP + Diphosphate + L-Threonyl-tRNA(Thr) (R03663, EC 6.1.1.3). Catalysed by threonyl-tRNA synthetase: thrS (CTRC3_03085).
  L-Tryptophan => L-Tryptophanyl-tRNA(Trp). ATP + L-Tryptophan + tRNA(Trp) <=> AMP + Diphosphate + L-Tryptophanyl-tRNA(Trp) (R03664, EC 6.1.1.2). Catalysed by tryptophanyl-tRNA synthetase: CTRC3_03105.
  L-Valine => L-Valyl-tRNA(Val). ATP + L-Valine + tRNA(Val) <=> AMP + Diphosphate + L-Valyl-tRNA(Val) (R03665, EC 6.1.1.9). Catalysed by valyl-tRNA synthetase: valS (CTRC3_01565).
  L-Aspartate => L-Aspartyl-tRNA(Asp). tRNA(Asp) + L-Aspartate + ATP <=> L-Aspartyl-tRNA(Asp) + Diphosphate + AMP (R05577, EC 6.1.1.12). Catalysed by aspartyl-tRNA synthetase: aspS (CTRC3_02885).
  L-Glutamate => L-Glutamyl-tRNA(Glu). tRNA(Glu) + L-Glutamate + ATP <=> L-Glutamyl-tRNA(Glu) + Diphosphate + AMP (R05578, EC 6.1.1.17). Catalysed by glutamyl-tRNA synthetase: gltX (CTRC3_02360).
  L-Serine => L-Seryl-tRNA(Sec). ATP + L-Serine + tRNA(Sec) <=> AMP + Diphosphate + L-Seryl-tRNA(Sec) (R08218, EC 6.1.1.11). Catalysed by seryl-tRNA synthetase: CTRC3_03895.

Other genes on the map
  CTRC3_t04747: tRNA-Ala [K14218]
  CTRC3_t04785: tRNA-Ala [K14218]
  CTRC3_t04787: tRNA-Arg [K14219]
  CTRC3_t04771: tRNA-Arg [K14219]
  CTRC3_t04781: tRNA-Arg [K14219]
  CTRC3_t04737: tRNA-Asn [K14220]
  CTRC3_t04753: tRNA-Asp [K14221]
  CTRC3_t04801: tRNA-Cys [K14222]
  CTRC3_t04803: tRNA-Gln [K14223]
  CTRC3_t04793: tRNA-Glu [K14224]
  CTRC3_t04795: tRNA-Gly [K14225]
  CTRC3_t04797: tRNA-Gly [K14225]
  CTRC3_t04799: tRNA-His [K14226]
  CTRC3_t04745: tRNA-Ile [K14227]
  CTRC3_t04769: tRNA-Leu [K14228]
  CTRC3_t04777: tRNA-Leu [K14228]
  CTRC3_t04779: tRNA-Leu [K14228]
  CTRC3_t04773: tRNA-Leu [K14228]
  CTRC3_t04809: tRNA-Leu [K14228]
  CTRC3_t04791: tRNA-Lys [K14229]
  CTRC3_t04749: tRNA-Met [K14230]
  CTRC3_t04761: tRNA-Met [K14230]
  CTRC3_t04751: tRNA-Met [K14230]
  CTRC3_t04767: tRNA-Phe [K14231]
  CTRC3_t04783: tRNA-Pro [K14232]
  CTRC3_t04739: tRNA-Pro [K14232]
  CTRC3_t04775: tRNA-Ser [K14233]
  CTRC3_t04763: tRNA-Ser [K14233]
  CTRC3_t04765: tRNA-Ser [K14233]
  CTRC3_t04807: tRNA-Ser [K14233]
  CTRC3_t04741: tRNA-Thr [K14234]
  CTRC3_t04759: tRNA-Thr [K14234]
  CTRC3_t04789: tRNA-Thr [K14234]
  CTRC3_t04757: tRNA-Trp [K14235]
  CTRC3_t04743: tRNA-Tyr [K14236]
  CTRC3_t04755: tRNA-Val [K14237]
  CTRC3_t04805: tRNA-Val [K14237]

This pathway is Aminoacyl-tRNA biosynthesis - Chlamydia trachomatis RC-L2(s)/3.
KEGG pathway ctrw00970
Class: Genetic Information Processing > Translation
